Path2Models BMID000000141262: Methane metabolism
Organism: Zymomonas mobilis subsp. mobilis (strain ATCC 31821 / ZM4 / CP4)
19 reactions and 18 genes.
The model assigns no subsystems; reactions are grouped by the KEGG pathway of their KEGG reaction, so a group may be only a fragment of its pathway. Arrows are two-way because the pipeline did not curate directions.

1. D-fructose-1,6-bisphosphate D-glyceraldehyde-3-phosphate-lyase (glycerone-phosphate-forming), EC 4.1.2.13
   D-fructofuranose 1,6-bisphosphate(4-) <=> D-glyceraldehyde 3-phosphate + glycerone phosphate  (intracellular)
   Genes: ZMO0179
   KEGG R01068, R01070

2. D-Fructose-1,6-bisphosphate 1-phosphohydrolase, EC 3.1.3.11
   H2O + D-fructofuranose 1,6-bisphosphate(4-) <=> beta-D-fructofuranose 6-phosphate(2-) + phosphate  (intracellular)
   Genes: ZMO0482
   KEGG R00762, R04780

3. ATP:D-fructose-6-phosphate 1-phosphotransferase, EC 2.7.1.11
   H(+) + D-fructofuranose 1,6-bisphosphate(4-) + ADP <=> ATP + beta-D-fructofuranose 6-phosphate(2-)  (intracellular)
   Genes: ZMO0482
   KEGG R00756, R04779

4. 3-Phosphoserine:2-oxoglutarate aminotransferase, EC 2.6.1.52
   2-oxoglutarate + O-phospho-L-serine <=> 3-phospho-hydroxypyruvate + L-glutamate  (intracellular)
   Genes: ZMO1684
   KEGG R04173

5. 3-Phospho-D-glycerate:NAD+ 2-oxidoreductase, EC 1.1.1.95
   H(+) + NADH(2-) + 3-phospho-hydroxypyruvate <=> 3-phospho-D-glycerate + NAD(+)  (intracellular)
   Genes: ZMO1685
   KEGG R01513

6. 2-Phospho-D-glycerate 2,3-phosphomutase, EC 5.4.2.1, 5.4.2.4
   3-phospho-D-glycerate <=> 2-phospho-D-glycerate  (intracellular)
   Genes: ZMO1240
   KEGG R01518

7. 2-phospho-D-glycerate hydro-lyase (phosphoenolpyruvate-forming), EC 4.2.1.11
   H2O + phosphoenolpyruvate <=> 2-phospho-D-glycerate  (intracellular)
   Genes: ZMO1608
   KEGG R00658

8. D-Glycerate:NAD+ 2-oxidoreductase, EC 1.1.1.26, 1.1.1.29, 1.1.1.79, 1.1.1.81
   H(+) + NADH(2-) + 3-hydroxypyruvate <=> D-glycerate + NAD(+)  (intracellular)
   Genes: ZMO1883
   KEGG R01388

9. S-(hydroxymethyl)glutathione dehydrogenase, EC 1.-.-.-, 1.1.1.284
   H(+) + NADH(2-) + S-formylglutathionate(1-) <=> S-(hydroxymethyl)glutathione(1-) + NAD(+)  (intracellular)
   Genes: ZMO1722
   KEGG R06983

10. methanol:NAD+ oxidoreductase, EC 1.1.1.244
   H(+) + NADH(2-) + formaldehyde <=> methanol + NAD(+)  (intracellular)
   Genes: ZMO0918
   KEGG R00605

11. Methanol:oxygen oxidereductase, EC 1.1.3.13
   hydrogen peroxide + formaldehyde <=> methanol + dioxygen  (intracellular)
   Genes: ZMO0918
   KEGG R00608

12. methanol:ferricytochrome-c oxidoreductase, EC 1.1.2.7
   2 H(+) + 2 ferrocytochrome c + formaldehyde <=> methanol + 2 ferricytochrome c  (intracellular)
   Genes: ZMO0918
   KEGG R01146

13. O-phospho-L-serine phosphohydrolase, EC 3.1.3.2, 3.1.3.26, 3.1.3.3, 3.1.3.8
   H2O + O-phospho-L-serine <=> L-serine + phosphate  (intracellular)
   Genes: ZMO1137
   KEGG R00582

14. 5,10-Methylenetetrahydrofolate:glycine hydroxymethyltransferase, EC 2.1.2.1
   (6R)-5,10-methylenetetrahydrofolate + H2O + glycine <=> L-serine + (6S)-5,6,7,8-tetrahydrofolate  (intracellular)
   Genes: ZMO1201
   KEGG R00945

15. 5,10-methylenetetrahydromethanopterin:glycine hydroxymethyltransferase, EC 2.1.2.-, 2.1.2.1
   H2O + glycine + 5,10-methylenetetrahydromethanopterin(3-) <=> L-serine + 5,6,7,8-tetrahydromethanopterin(3-)  (intracellular)
   Genes: ZMO1201
   KEGG R09099

16. L-Serine:glyoxylate aminotransferase, EC 2.6.1.45
   L-serine + glyoxylate <=> glycine + 3-hydroxypyruvate  (intracellular)
   Genes: ZMO1201
   KEGG R00588

17. phosphate:oxaloacetate carboxy-lyase (adding phosphate;phosphoenolpyruvate-forming), EC 4.1.1.31
   H(+) + oxaloacetate + phosphate <=> CO(2) + H2O + phosphoenolpyruvate  (intracellular)
   Genes: ZMO1496
   KEGG R00345

18. pyruvate:ferredoxin 2-oxidoreductase (CoA-acetylating), EC 1.2.7.-, 1.2.7.1
   H(+) + CO(2) + reduced ferredoxin + acetyl-CoA(4-) <=> CoA + oxidized ferredoxin + pyruvate  (intracellular)
   Genes: ZMO0510 or ZMO0512 or ZMO1570 or ZMO1605 or ZMO1606
   KEGG R01196

19. ATP:pyruvate,water phosphotransferase, EC 2.7.9.2
   H2O + pyruvate + ATP <=> 2 H(+) + AMP + phosphoenolpyruvate + phosphate  (intracellular)
   Genes: ZMO0152
   KEGG R00199

Genes: ZMO0179, ZMO1608, ZMO1240, ZMO0482, ZMO1685, ZMO1684, ZMO1137, ZMO1201, ZMO1883, ZMO1496, ZMO1722, ZMO0918, ZMO0510, ZMO0512, ZMO1570, ZMO1605, ZMO1606, ZMO0152